Organism: Saccharomyces cerevisiae
Category: Metabolic

Description:
The biosynthesis of cardiolipin (CL) begins in the endoplasmic reticulum. Glycerone phosphate interacts with an NADPH resulting in the release of NADP and glycerol 3-phosphate. Glycerol 3-phosphate reacts with glycerol-3-phosphate O-acyltransferase resulting in the release of 1-acyl-sn-glycerol 3-phosphate (lysophosphatidic acid or LysoPA). The resulting compound reacts with an acyl-CoA via lysophosphatidate acyltransferase, resulting in the release of a phosphatidic acid (PA or 1,2-diacyl-sn-glycerol 3-phosphate). Phosphatidic acid is transported to the mitochondrial outer membrane. Once in, it gets transported into the mitochondrial inner membrane. The phosphatidic acid reacts with cytidine triphosphate through a phosphatidate cytidyltransferase resulting in the release of a CDP-diacylglycerol (CDP-DG). The resulting compound reacts with a glycerol 3-phosphate through a CDP-diacylglycerol-glycerol-3-phosphate 3-phosphatidyltransferase resulting in the release of cytidine monophosphate and phosphatidylglycerophosphate (PGP). PGP reacts with phosphatidylglycerophosphatase GEP4 resulting in the release of phosphatidylglycerol (PG). PG reacts with a CDP-DG through a cardiolipin synthase resulting in the release of CL and cytidine monophosphate. Cardiolipin remodelling begins with the removal of an acyl chain to form 1-monolysocardiolipin (1-MLCL) via the lipase Cld1p. This is followed by the enzyme Taz1p transferring an acyl chain from a phospholipid (e.g. phosphatidylcholine) to reform cardiolipin.

Proteins:
Glycerol-3-phosphate O-acyltransferase 2 (GPT2, P36148); Glycerol-3-phosphate O-acyltransferase 1 (SCT1, P32784); acyl-CoA:lyso-phospholipid acyltransferase (ALE1, Q08548); Probable 1-acyl-sn-glycerol-3-phosphate acyltransferase (SLC1, P33333); Lipase 4 (TGL4, P36165); Lysophosphatidic acid:oleoyl-CoA acyltransferase 1 (LOA1, Q06508); Lipase 5 (TGL5, Q12043); CDP-diacylglycerol--glycerol-3-phosphate 3-phosphatidyltransferase (PGS1, P25578); Phosphatidate cytidylyltransferase, mitochondrial (TAM41, P53230); Phosphatidylglycerophosphatase GEP4, mitochondrial (GEP4, P38812); Protein UPS1, mitochondrial (UPS1, Q05776); Mitochondrial distribution and morphology protein 34 (MDM34, P53083); Phosphatidate cytidylyltransferase (CDS1, P38221); Mitochondrial distribution and morphology protein 35 (MDM35, O60200); Maintenance of mitochondrial morphology protein 1 (MMM1, P41800); Mitochondrial distribution and morphology protein 10 (MDM10, P18409); Mitochondrial distribution and morphology protein 12 (MDM12, Q92328); Cardiolipin synthase (CMP-forming) (CRD1, Q07560); lipase Cldp1 (CENPK1137D_3078, N1P9W4); transacylase Taz1p (CENPK1137D_1833, N1NWI7)

Metabolites:
(2E)-Hexadecenoyl-CoA; 1-MLCL(0:0/16:0/16:0/16:0); 1-palmitoylglycerol 3-phosphate; 2-MLCL(16:0/16:0/16:0/0:0); CDP-DG(14:1(11Z)/16:1(9Z)); CDP-DG(18:0/24:0); CL(14:1(11Z)/16:1(9Z)/18:0/24:0); Coenzyme A; Cytidine monophosphate; Cytidine triphosphate; Glycerol 3-phosphate; Glycerone phosphate; Hydrogen Ion; NADP; NADPH; PA(14:1(11Z)/16:1(9Z)); PG(14:1(11Z)/16:1(9Z)); PGP(14:1(11Z)/16:1(9Z)); Palmityl-CoA; Phosphate; Pyrophosphate; Water

Steps:
1. Hydrogen Ion + Glycerone phosphate + NADPH => NADP + Glycerol 3-phosphate
2. (2E)-Hexadecenoyl-CoA + Glycerol 3-phosphate => Coenzyme A + 1-palmitoylglycerol 3-phosphate; catalysed by Glycerol-3-phosphate O-acyltransferase (GPT2, SCT1)
3. Palmityl-CoA + 1-palmitoylglycerol 3-phosphate => Coenzyme A + PA(14:1(11Z)/16:1(9Z)); catalysed by oleoyl-CoA: lysophosphatidate acyltransferase (LOA1, ALE1, TGL4, SLC1, TGL5)
4. Transport: PA(14:1(11Z)/16:1(9Z)) [Mitochondrial Outer Membrane] => PA(14:1(11Z)/16:1(9Z)) [Inner Membrane]; transporter: Ups1/Mdm35p heterodimer (UPS1, MDM35)
5. Transport: PA(14:1(11Z)/16:1(9Z)) [Endoplasmic Reticulum] => PA(14:1(11Z)/16:1(9Z)) [Mitochondrial Outer Membrane]; transporter: ERMES COMPLEX (MMM1, MDM12, MDM10, MDM34)
6. Cytidine triphosphate + Hydrogen Ion + PA(14:1(11Z)/16:1(9Z)) => CDP-DG(14:1(11Z)/16:1(9Z)) + Pyrophosphate; catalysed by Phosphatidate cytidylyltransferase (CDS1, TAM41); EC 2.7.7.41
7. CDP-DG(14:1(11Z)/16:1(9Z)) + Glycerol 3-phosphate => Cytidine monophosphate + Hydrogen Ion + PGP(14:1(11Z)/16:1(9Z)); catalysed by CDP-diacylglycerol--glycerol-3-phosphate 3-phosphatidyltransferase (PGS1); EC 2.7.8.5
8. Water + PGP(14:1(11Z)/16:1(9Z)) => PG(14:1(11Z)/16:1(9Z)) + Phosphate; catalysed by Phosphatidylglycerophosphatase GEP4, mitochondrial (GEP4); EC 3.1.3.27
9. PG(14:1(11Z)/16:1(9Z)) + CDP-DG(18:0/24:0) => Cytidine monophosphate + Hydrogen Ion + CL(14:1(11Z)/16:1(9Z)/18:0/24:0); catalysed by Cardiolipin synthase (CMP-forming) (CRD1); EC 2.7.8.41
10. CL(14:1(11Z)/16:1(9Z)/18:0/24:0) => CL(14:1(11Z)/16:1(9Z)/18:0/24:0) (the change is not specified)
11. CL(14:1(11Z)/16:1(9Z)/18:0/24:0) => 1-MLCL(0:0/16:0/16:0/16:0); catalysed by lipase Cldp1 (CENPK1137D_3078)
12. 1-MLCL(0:0/16:0/16:0/16:0) => 2-MLCL(16:0/16:0/16:0/0:0)
13. 2-MLCL(16:0/16:0/16:0/0:0) => 2-MLCL(16:0/16:0/16:0/0:0) (the change is not specified)
14. 2-MLCL(16:0/16:0/16:0/0:0) => CL(14:1(11Z)/16:1(9Z)/18:0/24:0); catalysed by transacylase Taz1p (CENPK1137D_1833)

Pathway: Cardiolipin Biosynthesis CL(14:1(11Z)/16:1(9Z)/18:0/24:0) (SMP0009336, PW010194)